Xylene degradation - Staphylococcus aureus subsp. aureus HO 5096 0412 (MRSA)
KEGG pathway sux00622
Organism: Staphylococcus aureus subsp. aureus HO 5096 0412 (MRSA) (Prokaryotes > Bacteria > Bacilli > Staphylococcus)
Genes are placed on KEGG's reference pathway by orthology. The organism may not use every step.
Class: Metabolism > Xenobiotics biodegradation and metabolism

## Reactions
- 4-Methylcatechol => 2-Hydroxy-5-methyl-cis,cis-muconic semialdehyde. 4-Methylcatechol + Oxygen <=> 2-Hydroxy-5-methyl-cis,cis-muconic semialdehyde (R05295, EC 1.13.11.2). Catalysed by catechol 2,3-dioxygenase: SAEMRSA15_24200.
- 2-Hydroxy-5-methyl-cis,cis-muconate <=> 2-Oxo-5-methyl-cis-muconate (R05389, EC 5.3.2.6). Catalysed by 4-oxalocrotonate tautomerase: SAEMRSA15_12110.
- 2,3-Dihydroxytoluene => 2-Hydroxy-6-keto-2,4-heptadienoate. 2,3-Dihydroxytoluene + Oxygen <=> 2-Hydroxy-6-keto-2,4-heptadienoate (R04089, EC 1.13.11.2). Catalysed by catechol 2,3-dioxygenase: SAEMRSA15_24200.
